blankName (saracardoso/Metabolic_Models): Sulfur metabolism
Organism: Homo sapiens
8 reactions and 7 genes.

- 3-sulfinoalanine + AKG + H+ -> 3-sulfinylpyruvic acid + glutamate in the cytosol. MAR03861 (EC 2.6.1.1), encoded by GOT1.
- 3-sulfinylpyruvic acid + H2O -> H+ + pyruvate + sulfite in the cytosol. MAR03851, no gene assigned.
- 3-sulfinylpyruvic acid + H2O -> H+ + pyruvate + sulfite in the mitochondria. MAR03866, no gene assigned.
- SAM + THF -> 5-methyl-THF + SAH in the cytosol. MAR03915 (EC 2.1.1.8), encoded by HNMT. Closed in the default model.
- H2O + PAP -> AMP + Pi in the cytosol. MAR04084 (EC 3.1.3.7), encoded by BPNT2 or BPNT1. PMID 10224133.
- H2O + PAPS -> adenylyl sulfate + Pi in the cytosol. MAR04187 (EC 3.1.3.7), encoded by BPNT2 or BPNT1. PMID 10224133. Closed in the default model.
- dimethylglycine + H+ + SAH -> SAM + sarcosine in the cytosol. MAR04701 (EC 1.5.8.4), encoded by SARDH or DMGDH. Closed in the default model.
- H2O + H2S2O3 -> 2 H+ + H2S + sulfate in the cytosol. MAR04840 (EC 1.1.1.50), encoded by AKR1C4.